One subsystem of Gut microbiome atlas model msp_0350, a genome-scale metabolic model of Fournierella massiliensis (metagenomic species pangenome msp_0350): 16 reactions.
The model file names no subsystems; reactions are grouped by the subsystem or pathway that their identifiers have in BiGG, VMH, KEGG or MetaCyc, so a group may be only a fragment of its pathway.

- 2 NAD + CoA + Mevalonic acid <-> 2 NADH + 2 H+ + HMG-CoA in the cytosol. (R)-Mevalonate:NAD+ oxidoreductase (CoA-acetylating) (EC 1.1.1.88), no gene assigned.
- ATP + 5-phosphomevalonate <-> ADP + 5-diphosphomevalonate in the cytosol. ATP:(R)-5-phosphomevalonate phosphotransferase (EC 2.7.4.2), no gene assigned.
- ATP + 5-diphosphomevalonate -> ADP + Phosphate + CO2 + Isopentenyldiphosphate in the cytosol. ATP:(R)-5-diphosphomevalonate carboxy-lyase (dehydrating) (EC 4.1.1.33), no gene assigned.
- Isopentenyldiphosphate <-> DMAPP in the cytosol. Isopentenyl-diphosphate delta3-delta2-isomerase (EC 5.3.3.2), no gene assigned.
- Isopentenyldiphosphate + DMAPP -> PPi + Geranyldiphosphate in the cytosol. Dimethylallyl-diphosphate:isopentenyl-diphosphate (EC 2.5.1.1, 2.5.1.10, 2.5.1.29), no gene assigned.
- Isopentenyldiphosphate + Geranyldiphosphate -> PPi + Farnesyldiphosphate in the cytosol. Geranyl-diphosphate:isopentenyl-diphosphate geranyltrans-transferase (EC 2.5.1.1, 2.5.1.10, 2.5.1.29), no gene assigned.
- Isopentenyldiphosphate + Farnesyldiphosphate -> PPi + Geranylgeranyl diphosphate in the cytosol. trans,trans-Farnesyl-diphosphate:isopentenyl-diphosphate (EC 2.5.1.29), no gene assigned.
- 7 Isopentenyldiphosphate + Farnesyldiphosphate -> 7 PPi + all trans Decaprenyl diphosphate in the cytosol. decaprenyl synthase (EC 2.5.1.91), no gene assigned.
- 7 Isopentenyldiphosphate + trans,trans,cis-Geranylgeranyl diphosphate -> 7 PPi + Bactoprenyl diphosphate in the cytosol. di-trans,poly-cis-Decaprenyl-diphosphate:isopentenyl-diphosphate (EC 2.5.1.31), no gene assigned.
- CTP + 2-C-methyl-D-erythritol4-phosphate <-> PPi + 4--cytidine5-diphospho-2-C-methyl-D-erythritol in the cytosol. CTP: 2-C-Methyl-D-erythritol 4-phosphate cytidylyltransferase (EC 2.7.7.60), no gene assigned.
- ATP + 4--cytidine5-diphospho-2-C-methyl-D-erythritol <-> ADP + 2-phospho-4--cytidine5-diphospho-2-C-methyl-D-erythritol in the cytosol. ATP: 4-(Cytidine 5'-diphospho)-2-C-methyl-D-erythritol (EC 2.7.1.148), no gene assigned.
- CMP + 2-C-methyl-D-erythritol2-4-cyclodiphosphate -> 2-phospho-4--cytidine5-diphospho-2-C-methyl-D-erythritol in the cytosol. 2-Phospho-4-(cytidine 5'-diphospho)-2-C-methyl-D-erythritol (EC 4.6.1.12), no gene assigned.
- NADP + 2-C-methyl-D-erythritol4-phosphate <-> NADPH + H+ + 1-deoxy-D-xylulose5-phosphate in the cytosol. 1-Deoxy-D-xylulose-5-phosphate isomeroreductase (EC 1.1.1.267), no gene assigned.
- 2-C-methyl-D-erythritol2-4-cyclodiphosphate + 2 Reducedferredoxin <-> H2O + 1-Hydroxy-2-methyl-2-butenyl 4-diphosphate + 2 Oxidizedferredoxin in the cytosol. (E)-4-hydroxy-3-methylbut-2-en-1-yl-diphosphate:oxidized ferredoxinoxidoreductase (hydrating) (EC 1.17.7.1), no gene assigned.
- NADPH + H+ + 1-Hydroxy-2-methyl-2-butenyl 4-diphosphate -> H2O + NADP + Isopentenyldiphosphate in the cytosol. isopentenyl-diphosphate:NAD(P)+ oxidoreductase (EC 1.17.1.2), no gene assigned.
- NADH + H+ + 1-Hydroxy-2-methyl-2-butenyl 4-diphosphate -> H2O + NAD + DMAPP in the cytosol. 1-hydroxy-2-methyl-2-(E)-butenyl 4-diphosphate reductase (dmpp) (EC 1.17.1.2), no gene assigned.

Subsystem: Terpenoid backbone biosynthesis